AGORA2 Staphylococcus aureus M1462: Methionine and cysteine metabolism
Organism: Staphylococcus aureus M1462
19 reactions and 21 genes.

1. Methyltransferase (5MTHCYST), EC 2.1.1.-
   5 Methyltetrahydropteroyltri L glutamate + S-Adenosyl-L-homocysteine + H+ <-> S-Adenosyl-L-methionine + Tetrahydropteroyltri L glutamate  (cytosol)
   Genes: U99_RS05555
   MetaNetX MNXR29256

2. S-adenosylhomocysteine nucleosidase reversible (AHCYSNS_r), EC 3.2.2.9
   S-Adenosyl-L-homocysteine + H2O <-> Adenine + S-Ribosyl-L-homocysteine  (cytosol)
   Genes: U99_RS12245 and U99_RS12245
   MetaNetX MNXR579

3. S-ribosylhomocysteine cleavage enzyme (RHCCE), EC 4.4.1.21
   S-Ribosyl-L-homocysteine -> 4,5-dihydroxy-2,3-pentanedione + L-homocysteine  (cytosol)
   Genes: U99_RS14640
   MetaNetX MNXR4623

4. Cystathionine Beta-Synthase (CYSTS), EC 4.2.1.22
   L-homocysteine + L-serine -> L-cystathionine + H2O  (cytosol)
   Genes: 1158495.3.390_8.peg or 1158495.3.444_5.peg
   Rhea 10115; KEGG R01290; MetaNetX MNXR97019

5. Cystathionine G-Lyase (CYSTGL), EC 4.4.1.1
   L-cystathionine + H2O -> 2-Oxobutanoate + L-cysteine + Ammonium  (cytosol)
   Genes: U99_RS06110
   Rhea 14008; KEGG R01001; MetaNetX MNXR97012

6. O-succinylhomoserine lyase (elimination), reversible (SHSL4r), EC 4.2.99.9
   H2O + O-Succinyl-L-homoserine <-> 2-Oxobutanoate + H+ + Ammonium + Succinate  (cytosol)
   Genes: U99_RS05570
   MetaNetX MNXR84197

7. O-succinylhomoserine lyase reversible (SHSL1r), EC 4.2.99.9
   L-cysteine + O-Succinyl-L-homoserine <-> L-cystathionine + H+ + Succinate  (cytosol)
   Genes: U99_RS05570
   MetaNetX MNXR15065

8. cystathionine b-lyase (CYSTL), EC 4.4.1.8
   L-cystathionine + H2O -> L-homocysteine + Ammonium + Pyruvate  (cytosol)
   Genes: 1158495.3.277_18.peg
   MetaNetX MNXR93712

9. Methionine Synthase (METS), EC 2.1.1.13
   5-Methyltetrahydrofolate + L-homocysteine -> H+ + L-methionine + 5,6,7,8-Tetrahydrofolate  (cytosol)
   Rhea 11175; KEGG R00946; MetaNetX MNXR101481

10. Methionine Adenosyltransferase (METAT), EC 2.5.1.6
   ATP + H2O + L-methionine -> S-Adenosyl-L-methionine + phosphate + Diphosphate  (cytosol)
   Genes: U99_RS13135
   Rhea 21083; KEGG R00177; MetaNetX MNXR101407

11. L-methionine-S-oxide reductase, reversible (METSOXR1r), EC 1.8.4.13, 1.8.4.14
   L-Methionine Sulfoxide + Reduced thioredoxin <-> H2O + L-methionine + Oxidized thioredoxin  (cytosol)
   Genes: U99_RS17275 or U99_RS09900
   MetaNetX MNXR83306

12. cysteine synthase (Thiosulfate) (CYSS3r), EC 2.5.1.47
   O-Acetyl-L-serine + Reduced thioredoxin + thiosulfate(2-) <-> Acetate + L-cysteine + H+ + Sulfite + Oxidized thioredoxin  (cytosol)
   Genes: U99_RS06390 or U99_RS04370
   MetaNetX MNXR82091

13. Cysteine Desulfhydrase (CYSDS), EC 4.4.1.1
   L-cysteine + H2O -> Hydrogen sulfide + Ammonium + Pyruvate  (cytosol)
   Genes: U99_RS06110 or U99_RS05565
   MetaNetX MNXR82085

14. cysteine synthase (CYSS), EC 2.5.1.47
   O-Acetyl-L-serine + Hydrogen sulfide -> Acetate + L-cysteine + H+  (cytosol)
   Genes: 1158495.3.390_8.peg or 1158495.3.444_5.peg
   MetaNetX MNXR30965

15. O-Acetyl-L-homoserine succinate-lyase (adding cysteine) (METB1), EC 2.5.1.48
   O-Acetyl-L-homoserine + L-cysteine -> Acetate + L-cystathionine + H+  (cytosol)
   Genes: 1158495.3.278.peg
   MetaNetX MNXR79604

16. 5 methyltetrahydropteroyltriglutamate homocysteine S methyltransferase (MTHPTGHM), EC 2.1.1.14
   5 Methyltetrahydropteroyltri L glutamate + L-homocysteine -> L-methionine + Tetrahydropteroyltri L glutamate  (cytosol)
   Genes: 1158495.3.275_18.peg
   MetaNetX MNXR7613

17. homoserine O-trans-acetylase (HSERTA), EC 2.3.1.31
   Acetyl-CoA + L-homoserine <-> O-Acetyl-L-homoserine + CoA  (cytosol)
   Genes: 1158495.3.2675.peg
   MetaNetX MNXR3046

18. Serine acetyltransferase (EC 2.3.1.30) (SERATi)
   Acetyl-CoA + L-serine -> O-Acetyl-L-serine + CoA  (cytosol)
   Genes: 1158495.3.1186_3.peg or 1158495.3.482_1.peg
   MetaNetX MNXR4808

19. L-Serine Ammonia-Lyase Ec:4.3.1.17 (r0060)
   L-serine -> Ammonium + Pyruvate  (cytosol)
   Genes: U99_RS16645 and U99_RS16640
   MetaNetX MNXR84190

Genes: U99_RS05555, U99_RS12245, U99_RS06110, U99_RS05565, 1158495.3.390_8.peg, 1158495.3.444_5.peg, U99_RS06390, U99_RS04370, 1158495.3.277_18.peg, 1158495.3.2675.peg, U99_RS13135, 1158495.3.278.peg, U99_RS17275, U99_RS09900, 1158495.3.275_18.peg, U99_RS14640, 1158495.3.1186_3.peg, 1158495.3.482_1.peg, U99_RS05570, U99_RS16645, U99_RS16640